Starch and sucrose metabolism in Lactobacillus kalixensis DSM 16043
Subsystem of 1423763.3 (emmamglass/ProbioticsAndWomensHealth), a genome-scale metabolic model of Lactobacillus kalixensis DSM 16043. It holds 15 reactions and 27 genes.
The model file names no subsystems; reactions are grouped by the subsystem or pathway that their identifiers have in BiGG, VMH, KEGG or MetaCyc, so a group may be only a fragment of its pathway.
Identifiers like lcr:LCRIS_01894 are KEGG genes, often of other species, which seem to stand in for this genome's matching genes.

1. beta-D-Glucose 1-phosphate 1,6-phosphomutase, EC 5.4.2.6
   beta-D-Glucose 1-phosphate <=> beta-D-Glucose 6-phosphate  (cytosol)
   Genes: lcr:LCRIS_01894 or rhoz:GXP67_35640

2. R06212, EC 2.7.1.69
   Sucrose + Protein N-pros-phosphohistidine <=> 6-Phosphosucrose + Protein histidine  (cytosol)
   Genes: lac:LBA0401 or lagl:BEN83_08955 or ceu:A7L45_02215 or lcr:LCRIS_01510

3. Beta-Fructofuranosidase, EC 3.2.1.26
   H2O + 6-Phosphosucrose <=> D-glucose-6-phosphate + D-Fructose  (cytosol)
   Genes: lhl:LBHH_1647 or lac:LBA0400

4. Sucrose:Phosphate Alpha-D-Glucosyltransferase, EC 2.4.1.7
   Phosphate + Sucrose <=> D-Fructose + Glucose-1-phosphate  (cytosol)
   Genes: lcr:LCRIS_01402

5. 1,4-alpha-D-Glucan:orthophosphate alpha-D-glucosyltransferase, EC 2.4.1.1
   Glucose-1-phosphate + Amylose <=> Starch + Phosphate  (cytosol)
   Genes: lac:LBA1710 or let:O77CONTIG1_04657 or lam:LA2_03525 or lam:LA2_02565

6. Adenosine Diphosphate Glucose Pyrophosphorylase, EC 2.7.7.27
   ATP + Glucose-1-phosphate => ADPglucose + PPi  (cytosol)
   Genes: lac:LBA0681 or lam:LA2_03515

7. Protein-N(pai)-phosphohistidine:sugar N(pai)-phosphotransferase, EC 2.7.1.69
   Maltose + Protein N-pros-phosphohistidine <=> maltose-6-phosphate + Protein histidine  (cytosol)
   Genes: lamy:B1745_05125 or lam:LA2_03160

8. Maltose-6'-phosphate 6-phosphoglucohydrolase, EC 3.2.1.122
   maltose-6-phosphate + H2O <=> ALPHA-D-GLUCOSE + 6-O-phosphonato-alpha-D-glucopyranose  (cytosol)
   Genes: lcr:LCRIS_01713

9. Alpha,Alpha-Trehalose-6-Phosphate Phosphoglucohydrolase, EC 3.2.1.122
   Trehalose 6-phosphate + H2O <=> ALPHA-D-GLUCOSE + 6-O-phosphonato-alpha-D-glucopyranose  (cytosol)
   Genes: lcr:LCRIS_01713 or lamy:B1745_07910

10. maltose glucohydrolase, EC 3.2.1.20
   H2O + Maltose <=> 2 ALPHA-D-GLUCOSE  (cytosol)
   Genes: lhh:LBH_0124 or lamy:B1745_06780 or lamy:B1745_04870 or pbp:STSP1_01651

11. R06088, EC 3.2.1.20, 3.2.1.26, 3.2.1.48
   H2O + Sucrose <=> FRUCTOSE + ALPHA-D-GLUCOSE  (cytosol)
   Genes: lhh:LBH_0124 or lhl:LBHH_1647 or lamy:B1745_06780 or lac:LBA0400 or lamy:B1745_04870 or pbp:STSP1_01651

12. Maltose:phosphate 1-beta-D-glucosyltransferase, EC 2.4.1.8
   beta-D-Glucose 1-phosphate + ALPHA-D-GLUCOSE => Phosphate + Maltose  (cytosol)
   Genes: lam:LA2_10270

13. Isomaltose 6-alpha-D-glucanohydrolase, EC 3.2.1.10
   Brachiose + H2O <=> beta-D-Glucose + ALPHA-D-GLUCOSE  (cytosol)
   Genes: cbe:Cbei_0735

14. Hexokinase, EC 2.7.1.1, 2.7.1.4
   ATP + FRUCTOSE <=> ADP + H+ + 6-O-phosphonato-beta-D-fructofuranose  (cytosol)
   Genes: lamy:B1745_00075

15. rxn11965, EC 2.7.1.69
   TRHL + Protein N-pros-phosphohistidine <=> Trehalose 6-phosphate + Protein histidine  (cytosol)
   Genes: lam:LA2_03160 or vim:GWK91_10035

Genes: lcr:LCRIS_01894, rhoz:GXP67_35640, lcr:LCRIS_01713, lamy:B1745_07910, lac:LBA1710, let:O77CONTIG1_04657, lam:LA2_03525, lam:LA2_02565, lac:LBA0401, lagl:BEN83_08955, ceu:A7L45_02215, lcr:LCRIS_01510, lamy:B1745_05125, lam:LA2_03160, lhh:LBH_0124, lamy:B1745_06780, lamy:B1745_04870, pbp:STSP1_01651, lhl:LBHH_1647, lac:LBA0400, lam:LA2_10270, vim:GWK91_10035, cbe:Cbei_0735, lamy:B1745_00075, lac:LBA0681, lam:LA2_03515, lcr:LCRIS_01402